No description (dengxiao01/model_contorl): Cholesterol metabolism
Organism: Dictyostelium discoideum
4 reactions and 4 genes.
The model file names no subsystems; reactions are grouped by the subsystem or pathway that their identifiers have in BiGG, VMH, KEGG or MetaCyc, so a group may be only a fragment of its pathway.

1. mnxr145223, EC 2.3.3.10, 4.1.3.5
   acetoacetyl-CoA + acetyl-CoA + H2O ⇌ (3S)-hydroxy-3-methylglutaryl-CoA + H(+) + CoA  (generic compartment 1)
   Genes: hgsA;DDB_G0288461 or hgsB;DDB_G0274871

2. mnxr148979, EC 5.3.3.5
   5alpha-cholesta-7,24-dien-3beta-ol ⇌ zymosterol  (generic compartment 1)
   Genes: ebp;DDB_G0269414

3. mnxr153608, EC 2.5.1.29
   (2E,6E)-farnesyl diphosphate + isopentenyl diphosphate ⇌ diphosphate + (2E,6E,10E)-geranylgeranyl diphosphate  (generic compartment 1)
   Genes: ggps1;DDB_G0293588

4. mnxr96687, EC 5.3.3.5
   5alpha-cholest-8-en-3beta-ol ⇌ 5alpha-cholest-7-en-3beta-ol  (generic compartment 1)
   Genes: ebp;DDB_G0269414

Genes: hgsA;DDB_G0288461, hgsB;DDB_G0274871, ebp;DDB_G0269414, ggps1;DDB_G0293588